universe_bacteria (cdanielmachado/carveme): Glycine, serine and threonine metabolism
Organism: an organism or community that the file does not name
13 reactions.
The model file names no subsystems; reactions are grouped by the subsystem or pathway that their identifiers have in BiGG, VMH, KEGG or MetaCyc, so a group may be only a fragment of its pathway.

reaction | equation | compartment | EC | gene rule | PMID
Aminoacetaldehyde CO2 ligase  spontaneous reaction | 2-Aminomalonate semialdehyde + H+ -> Aminoacetaldehyde + CO2 | cytosol | - | - | -
ALAS | Glycine + H+ + Succinyl-CoA <-> 5-Amino-4-oxopentanoate + CO2 + CoA | cytosol | - | - | -
CHOLD3 | Choline + NADP+ -> Betaine aldehyde + H+ + NADPH | cytosol | - | - | -
BEF | Betaine aldehyde + FAD + H2O -> FADH2 + Glycine betaine + H+ | cytosol | - | - | -
Betaine-aldehyde dehydrogenase | Betaine aldehyde + H2O + NAD+ -> Glycine betaine + 2 H+ + NADH | cytosol | 1.2.1.8 | - | -
L-cysteine | Hydrogen sulfide + L-Serine <-> L-Cysteine + H2O | cytosol | 4.2.1.22, 4.4.1.1 | - | -
DABAAT | L-2,4-Diaminobutanoate + 2-Oxoglutarate + H+ -> L-Aspartate 4-semialdehyde + L-Glutamate | cytosol | 2.6.1.76 | - | -
Glycine-cleavage complex | Glycine + H+ + Lipoylprotein S2X -> S Aminomethyldihydrolipoylprotein CH6NS2X + CO2 | cytosol | 1.4.4.2 | - | -
2-Oxobutanoate dehydrogenase, cytosolic | 2-Oxobutanoate + CoA + NAD+ -> CO2 + NADH + Propanoyl-CoA | cytosol | - | - | -
SERDA | L-Serine -> 2-aminoprop-2-enoate + H2O + H+ | cytosol | - | - | -
APDH | 2-aminoprop-2-enoate + H2O + H+ -> Ammonium + Pyruvate | cytosol | - | - | -
Serine racemase | L-Serine <-> D-Serine | cytosol | 5.1.1.10, 5.1.1.18 | - | -
L-serine ammonia-lyase | L-Serine -> H+ + Ammonia + Pyruvate | cytosol | 4.3.1.15, 4.3.1.17, 4.3.1.19 | - | -